One subsystem of AGORA2 Vibrio mimicus VM223, a genome-scale metabolic model of Vibrio mimicus VM223, version 2.01: 10 reactions and 16 genes.

- 2-Dehydro-3-deoxy-D-galactonate 6-phosphate <-> Glyceraldehyde 3-phosphate + Pyruvate in the cytosol. 2-dehydro-3-deoxy-6-phosphogalactonate aldolase (EC 4.1.2.21), encoded by VMA_RS03390 or WP_000361957.1. MetaNetX MNXR55208.
- D-Tagatose 1,6-biphosphate <-> Dihydroxyacetone phosphate + Glyceraldehyde 3-phosphate in the cytosol. Tagatose-bisphosphate aldolase (EC 4.1.2.40), encoded by VMA_RS11845. MetaNetX MNXR51075.
- 3-Ketolactose + H2O <-> 3-Keto-beta-D-galactose + beta D-glucose in the cytosol. 3-Ketolactose galactohydrolase, encoded by WP_005519103.1 or VMA_RS18085.
- H2O + Lactose -> D-Galactose + D-glucose in the cytosol. b-galactosidase (EC 3.2.1.23), encoded by (VMA_RS18085 or WP_005519103.1) or (WP_005519103.1 or VMA_RS18085). MetaNetX MNXR93705.
- ATP + D-Galactose -> ADP + D-galactopyranose 1-phosphate + H+ in the cytosol. Galactokinase (EC 2.7.1.6), encoded by VMA_RS14355 or WP_001292224.1. MetaNetX MNXR32659.
- D-galactopyranose 1-phosphate + H+ + UTP <-> Diphosphate + UDP-D-galactose(2-) in the cytosol. Galactose-1-Phosphate Uridylyltransferase (EC 2.7.7.10, 2.7.7.64), encoded by VMA_RS14360 or VMA_RS05955 or WP_001114408.1 or WP_000171546.1. Rhea 14212; KEGG R00502; MetaNetX MNXR100014.
- UDPglucose <-> UDP-D-galactose(2-) in the cytosol. UDPglucose 4-Epimerase (EC 5.1.3.2), encoded by WP_000866942.1 or VMA_RS08945. KEGG R00291; MetaNetX MNXR105057.
- D-galactopyranose 1-phosphate + UDPglucose <-> D-Glucose 1-phosphate + UDP-D-galactose(2-) in the cytosol. UDPglucose-Hexose-1-Phosphate Uridylyltransferase (EC 2.7.7.12), no gene assigned. KEGG R00955; MetaNetX MNXR105090.
- D-Glucose 1-phosphate + H+ + UTP <-> Diphosphate + UDPglucose in the cytosol. UTP-Glucose-1-Phosphate Uridylyltransferase (EC 2.7.7.9), encoded by VMA_RS04090 or galU [WP_001920788.1]. MetaNetX MNXR69105.
- 1,4-Lactone + H2O <-> 4-Hydroxyacid + H+ in the cytosol. 1,4-Lactone hydroxyacylhydrolase, encoded by pth [WP_000081939.1].

Subsystem: Galactose metabolism